One subsystem of blankName (saracardoso/Metabolic_Models), a genome-scale metabolic model of Homo sapiens: 21 reactions and 474 genes.

1. MAR08643, EC 3.1.1.1, 3.1.1.84, 3.1.1.56
   cocaine + H2O → benzoate + ecgonine-methyl ester + H+  (cytosol)
   Genes: CES5A or CES3 or CES2 or CES1 Closed in the default model.

2. MAR08645, EC 3.1.1.84
   cocaine + H2O → benzoate + ecgonine-methyl ester + H+  (endoplasmic reticulum)
   Genes: CES2

3. MAR09465, EC 3.2.1.10
   H2O + isomaltose → 2 glucose  (extracellular)
   Genes: SI
   Evidence: PMID 17194452 Closed in the default model.

4. MAR09474, EC 2.1.1.6
   hippurate + SAM → H+ + O-methylhippurate + SAH  (cytosol)
   Genes: COMT or LRRC51 or TOMT
   Evidence: PMID 4436409 Closed in the default model.

5. MAR09483, EC 3.4.21.59
   2 H2O + kinetensin → kinetensin 1-3 + kinetensin 4-8 + leucine  (extracellular)
   Genes: TPSD1 or TPSAB1 or TPSB2
   Evidence: PMID 1800960 Closed in the default model.

6. MAR09801, EC 2.7.1.81
   GTP + L-hydroxylysine ⇌ GDP + 5-Phosphonooxy-L-lysine  (cytosol)
   Genes: HYKK

7. MAR09807, EC 4.2.3.134
   H2O + 5-Phosphonooxy-L-lysine → 2-aminoadipate 6-semialdehyde + H+ + NH3 + Pi  (cytosol)
   Genes: PHYKPL

8. MAR09556, EC 3.2.1.23
   H2O + lactose-6-phosphate → lactose + Pi  (extracellular)
   Genes: LCT and GLB1L and GLB1 and TMPPE
   Evidence: PMID 3109378 Closed in the default model.

9. MAR09561
   H2O + retinyl palmitate → H+ + palmitate + retinol  (extracellular)
   Genes: CLPS
   Evidence: PMID 10769148, 8017323

10. MAR09571, EC 2.3.2.2
   gamma-glutamyl-beta-cyanoalanine + H2O → glutamate + H+ + L-3-cyanoalanine  (extracellular)
   Genes: GGT5 or GGT1 or GGTLC2 or GGT7 or GGT2P or GGT6 or GGTLC3
   Evidence: PMID 1968061 Closed in the default model.

11. MAR09572, EC 2.3.2.2
   glutamate + 2 H+ + L-3-cyanoalanine → CO2 + gamma-glutamyl-3-aminopropiononitrile + H2O  (extracellular)
   Genes: GGT5 or GGT1 or GGTLC2 or GGT7 or GGT2P or GGT6 or GGTLC3
   Evidence: PMID 1968061 Closed in the default model.

12. Formation of Alanylalanine, EC 6.3.2.4
   ATP + 2 D-alanine → ADP + H+ + Pi + D-alanyl-D-alanine  (cytosol) Closed in the default model.

13. Hydrolysis of Alanylalanine
   H2O + D-alanyl-D-alanine → 2 alanine  (cytosol)
   Genes: CNDP2 or CNDP1
   Evidence: PMID 6993048, 4652039, 4919261, 20178671, 12473676 Closed in the default model.

14. MAR09488, EC 2.7.11.19
   2 [phosphorylase B] + 4 ATP → [phosphorylase A] + 4 ADP  (cytosol)
   Genes: (PHKA1 and PHKB and PHKG1) or PHKA2 or CALM2 or PHKG2 or CALM3 or CALM1 Closed in the default model.

15. MAR09489, EC 3.1.3.17
   [phosphorylase A] + 4 H2O → 2 [phosphorylase B] + 4 H+ + 4 Pi  (cytosol) Closed in the default model.

16. MAR09493, EC 2.7.11.18
   MAM00190c + ATP → [myosin light chain]-phosphate + ADP  (cytosol)
   Genes: MYLK or MYLK2 or OBSL1 or MYLK3 or MYLK4 Closed in the default model.

17. MAR09494, EC 3.1.3.53
   [myosin light chain]-phosphate + H2O → MAM00190c + H+ + Pi  (cytosol) Closed in the default model.

18. MAR09516, EC 3.1.3.43
   [pyruvate dehydrogenase (acetyl transferring)]-phosphate + H2O → [pyruvate dehydrogenase (acetyl transferring)] + Pi  (cytosol)
   Genes: PDP1 or PDP2 Closed in the default model.

19. MAR09517, EC 2.7.11.2
   [pyruvate dehydrogenase (acetyl transferring)] + ATP → [pyruvate dehydrogenase (acetyl transferring)]-phosphate + ADP + H+  (cytosol)
   Genes: PDK4 or PDK2 or PDK3 or PDK1 Closed in the default model.

20. MAR09577, EC 2.7.11.1, 2.7.11.8, 2.7.11.9, 2.7.11.10, 2.7.11.11, 2.7.11.12, 2.7.11.13, 2.7.11.17, 2.7.11.21, 2.7.11.22, 2.7.11.24, 2.7.11.25, 2.7.11.30, 2.7.12.1, 2.7.12.2
   [protein] + ATP → ADP + phosphoprotein  (cytosol)
   Genes: (TGFBR1 and TGFBR2) or (IKBKB and CHUK) or (TRPM7 and TRPM6) or (CSNK2A2 and CSNK2A1) or (CDK8 and CDK19) or (RAF1 and BRAF) or CAMKK1 or PRKAR2B or MAP3K14 or MAP3K9 or CDKL3 or MARK4 or CDKL5 or CAMK1G or CDK11A or DYRK4 or MAP4K3 or MAP4K5 or CLK1 or PRKCH or VRK2 or MAP2K3 or DAPK2 or TRIO or MAPK9 or EIF2AK2 or CDK14 or CAMK2B or RIOK2 or CDK17 or WNK1 or HIPK2 or PKN2 or MAP2K4 or SLK or PRKCQ or CDK13 or PRKCZ or ROCK1 or MAST4 or MAPK6 or TESK2 or CSNK2A2 or CAMK2A or MAP4K4 or RPS6KA2 or MYO3B or PRKACA or RPS6KA6 or SPEG or MARK2 or STK10 or MAP3K13 or NUAK1 or MARK3 or MAP2K7 or PAK3 or ARAF or MKNK1 or MOK or STK17B or ULK2 or MAP3K4 or MAST2 or EIF2AK1 or NLK or AURKA or MAPKAPK5 or IRAK3 or MAP3K20 or MAP3K1 or MYO3A or SRPK1 or CDC7 or MAST3 or MKNK2 or MAPK1 or CDKL1 or VRK1 or RPS6KA5 or SGK2 or STK4 or CSNK2A1 or PAK5 or RIOK3 or PIM2 or CDK16 or STK24 or MAPK3 or SGK3 or RIPK2 or STK3 or MAP4K1 or DMPK or VRK3 or AURKC or DYRK1B or AKT2 or PRKD2 or MAST1 or CDK6 or PRKAG2 or LIMK1 or TESK1 or MAPK8 or BMPR1A or MAP3K8 or RPS6KB1 or PRKAR1A or MAP2K6 or MAPK10 or HIPK3 or CAMKK2 or MAK or MAPK14 or STK38 or CILK1 or PRP4K or TTK or CERT1 or CLK4 or CSNK1A1 or PRKAR2A or NEK11 or MAPKAPK3 or ACVR2B or NEK4 or ACVR1 or STK16 or PASK or STK25 or PRKD3 or AAK1 or MARK1 or AKT3 or CDK18 or NEK2 or RPS6KA1 or STK11 or SGK1 or NEK6 or NEK9 or MASTL or ACVR2A or CIT or PKN1 or CDK2 or ACVR1C or RIOK1 or GTF2F1 or STK35 or WNK4 or PRKCG or MAP2K2 or DYRK2 or PKMYT1 or EIF2AK4 or RIPK3 or PRKCSH or STK33 or PAK4 or MAP3K10 or PNCK or LATS1 or PRKAB2 or PRKAA1 or DSTYK or DCLK1 or CSNK1G2 or CDK7 or IRAK2 or CAMK1 or ROCK2 or ERN2 or STK26 or TAOK3 or SRPK2 or MAP3K7 or AMHR2 or CDK4 or ACVR1B or NEK3 or RPS6KC1 or CDK9 or PIM1 or RIPK1 or NEK1 or MAP2K5 or PAK6 or CDK15 or PRKG2 or BMPR1B or BMP2K or CDKL2 or ACVRL1 or MAP3K12 or TSSK4 or ULK3 or PDPK1 or MINK1 or CSNK1D or MAPK4 or HUNK or AKT1 or PLK4 or MAP3K6 or PRKACB or DYRK3 or MAP3K21 or CDC42BPA or CAMK2D or PLK2 or MYLK4 or TLK2 or CASK or TAF1 or PSKH2 or CAMK2G or PAK1 or ATM or CHEK1 or TAOK2 or LATS2 or CSNK1G3 or NEK7 or UHMK1 or CAMK4 or STK32B or PRKCA or LRRK1 or TNIK or TTN or CDK20 or MAPK13 or BUB1B or SMG1 or DYRK1A or PINK1 or PSKH1 or KALRN or PKN3 or BRSK1 or TAOK1 or SIK3 or NEK8 or RPS6KA4 or PRKAA2 or TSSK3 or MAPKAPK2 or HIPK1 or STK36 or NUAK2 or PRKCI or SNRK or PRKCD or STK17A or CDK5 or FASTK or PRKACG or WNK2 or MELK or STK32C or ILK or WEE1 or MAPK7 or PRKCB or PLK1 or CDK12 or DAPK3 or ULK4 or MAP4K2 or PBK or MLKL or MAP2K1 or CSNK1G1 or STK32A or BUB1 or MAP3K2 or SIK2 or CDK1 or DCLK2 or PRKCE or CDC42BPG or EIF2AK3 or TP53RK or MOS or OXSR1 or MAP3K11 or PLK3 or BRSK2 or ATR or RPS6KB2 or CLK2 or ULK1 or RPS6KA3 or TSSK6 or ERN1 or GAK or AURKB or CLK3 or CSNK1A1L or PAK2 or MAP3K15 or MAPK15 or LMTK1 or LIMK2 or CAMK1D or RIPK4 or TBK1 or CHEK2 or PRKX or IRAK1 or PRKD1 or SRPK3 or CDK10 or MAPK11 or PRKG1 or BCR or MAPK12 or PRKAR1B or SBK1 or LRRK2 or STK31 or PIK3R4 or WNK3 or DAPK1 or NEK5 or MAP3K5 or IRAK4 or PIM3 or TLK1 or STK39 or CDC42BPB or MAP3K3 or BMPR2 or WHR1 or CSNK2B or CDKL4 or TSSK2 or STK38L or TSSK1B or CSNK1E or WEE2 or CDK11B or CDK3 or PRKDC or IKBKE Closed in the default model.

21. MAR09578, EC 3.1.3.16
   H2O + phosphoprotein → [protein] + H+ + Pi  (cytosol)
   Genes: (PPP3CA and PPP3R1) or (PPP2R1A and PPP2CA) or (PPP2CB and PPP2R1A and PPP2R2A) or PPP5C or PHLPP2 or CTDP1 or PPP2R3A or PPP2R2C or DUSP13B or DUSP12 or PHLPP1 or SSH1 or PPEF1 or PPM1F or CDKN3 or PPM1A or PPP3CB or DUSP3 or PTPMT1 or DUSP16 or EPM2A or DUSP22 or PPM1G or PPP6C or PPP1R3C or DUSP1 or DUSP4 or PPP3CC or RPAP2 or STYXL1 or DUSP9 or PPP1R1B or ILKAP or DUSP26 or PPP1R1A or PPP2R1B or PPM1B or DUSP5 or DUSP6 or SSH2 or DUSP10 or DUSP11 or CTDSP1 or CTDSPL or DUSP15 or PPP4C or PPP1R3A or PPEF2 or PPP2R2B or DUSP2 or DUSP23 or SSU72 or DUSP19 or PPM1K or DUSP7 or PPM1M or UBLCP1 or DUSP18 or PPP2R3B or PPM1D or PPP1CA or SSH3 or PPM1E or CTDSP2 or PPP1R2 or DUSP8 or PPP1CC or PPP3R2 or DUSP28 or DUSP29 or DUSP21 or STYXL2 or PPP1CB or PGAM5 or DUSP14 Closed in the default model.

Subsystem: Isolated